SRR9274664.asm1 (Gibbons-Lab/2021_microbiome_course_data): NAD Metabolism
Organism: an organism or community that the file does not name
6 reactions and 4 genes.
The model file names no subsystems; reactions are grouped by the subsystem or pathway that their identifiers have in BiGG, VMH, KEGG or MetaCyc, so a group may be only a fragment of its pathway.

1. Deamino-NAD+ nucleotidohydrolase (DNADDP), EC 3.6.1.22, 3.6.1.9
   Deamino-NAD+ + H2O → AMP + 2 H+ + Nicotinate D-ribonucleotide  (cytosol)
   Genes: k141_44_95

2. 5'-nucleotidase (NT5C), EC 3.1.3.-, 3.1.3.5
   H2O + Nicotinate D-ribonucleotide → Nicotinate D-ribonucleoside + Phosphate  (cytosol)
   Genes: k141_41_76

3. Nicotinate-mononucleotide adenylyltransferase (NADS2), EC 6.3.5.1
   ATP + Deamino-NAD+ + L-Glutamine + H2O → AMP + L-Glutamate + H+ + Nicotinamide adenine dinucleotide + Diphosphate  (cytosol)
   Genes: k141_5_148

4. Nicotinamide ribonucleotide phosphohydrolase (NMNHYD), EC 3.1.3.-, 3.1.3.5
   H2O + NMN → Phosphate + N Ribosylnicotinamide  (cytosol)
   Genes: k141_41_76

5. Purine nucleoside phosphorylase (PNP), EC 2.4.2.1
   Phosphate + N Ribosylnicotinamide ⇌ H+ + Nicotinamide + Alpha-D-Ribose 1-phosphate  (cytosol)
   Genes: k141_32_177

6. Nucleotide phosphatase (NP1), EC 2.4.2.1
   H+ + Nicotinate + Alpha-D-Ribose 1-phosphate → Nicotinate D-ribonucleoside + Phosphate  (cytosol)
   Genes: k141_32_177

Genes: k141_44_95, k141_5_148, k141_41_76, k141_32_177